SRR9275136.asm1 (Gibbons-Lab/2021_microbiome_course_data): Mannan Metabolism
Organism: an organism or community that the file does not name
3 reactions and 1 gene.
The model file names no subsystems; reactions are grouped by the subsystem or pathway that their identifiers have in BiGG, VMH, KEGG or MetaCyc, so a group may be only a fragment of its pathway.

- Galactomannan(n=4 repeat units mannose, alpha-1,4 man) + 3 H2O -> D-Galactose + 3 D-Mannose in the cytosol. Hydrolysis of galactomannan, encoded by k141_23_8.
- Galactomannan(n=6 repeat units mannose, alpha-1,4 man) + 5 H2O -> 2 D-Galactose + 4 D-Mannose in the cytosol. Hydrolysis of galactomannan, encoded by k141_23_8.
- H2O + Mannobiose (beta-1,4) -> 2 D-Mannose in the cytosol. Mannase, no gene assigned.